Cell Envelope Biosynthesis in Roseobacter litoralis
Subsystem of Roseobacter-litoralis-strain-B14 (27410/27410-2020-group-project-group11_-roseobacter), a genome-scale metabolic model of Roseobacter litoralis. It holds 116 reactions and 49 genes.
The model file names no subsystems; reactions are grouped by the subsystem or pathway that their identifiers have in BiGG, VMH, KEGG or MetaCyc, so a group may be only a fragment of its pathway.

reaction | equation | compartment | EC | gene rule | PMID
3OAR40: 3-oxoacyl-[acyl-carrier-protein] reductase (n-C4:0) | Acetoacetyl-ACP + H+ + NADPH <-> (3R)-3-Hydroxyacyl-[acyl-carrier protein] + NADP+ | cytosol | 1.1.1.100 | WP_187428458.1 or WP_187429215.1 or WP_187429734.1 or WP_187432166.1 | -
3HAD40: 3-hydroxyacyl-[acyl-carrier-protein] dehydratase (n-C4:0) | (3R)-3-Hydroxyacyl-[acyl-carrier protein] -> But-2-enoyl-[acyl-carrier protein] + H2O | cytosol | 4.2.1.58 | WP_187429425.1 or WP_187430052.1 | -
EAR40x: Enoyl-[acyl-carrier-protein] reductase (NADH) (n-C4:0) | But-2-enoyl-[acyl-carrier protein] + H+ + NADH -> Butyryl-ACP (n-C4:0ACP) + NAD+ | cytosol | 2.3.1.- | WP_187429931.1 | -
3OAS60: 3-oxoacyl-[acyl-carrier-protein] synthase (n-C6:0) | Butyryl-ACP (n-C4:0ACP) + H+ + Malonyl-[acyl-carrier protein] -> 3-Oxohexanoyl-[acyl-carrier protein] + Acyl carrier protein + CO2 | cytosol | 2.3.1.86 | WP_187429212.1 or WP_187429426.1 or WP_187430751.1 or WP_187431690.1 | -
3OAR60: 3-oxoacyl-[acyl-carrier-protein] reductase (n-C6:0) | 3-Oxohexanoyl-[acyl-carrier protein] + H+ + NADPH <-> (R)-3-Hydroxyhexanoyl-[acyl-carrier protein] + NADP+ | cytosol | 2.3.1.86 | WP_187428458.1 or WP_187429215.1 or WP_187429734.1 or WP_187432166.1 | -
3HAD60: 3-hydroxyacyl-[acyl-carrier-protein] dehydratase (n-C6:0) | (R)-3-Hydroxyhexanoyl-[acyl-carrier protein] -> H2O + Trans-Hex-2-enoyl-[acyl-carrier protein] | cytosol | 4.2.1.59 | WP_187429425.1 or WP_187430052.1 | -
EAR60x: Enoyl-[acyl-carrier-protein] reductase (NADH) (n-C6:0) | H+ + NADH + Trans-Hex-2-enoyl-[acyl-carrier protein] -> Hexanoyl-ACP (n-C6:0ACP) + NAD+ | cytosol | 2.3.1.- | WP_187429931.1 | -
3OAS80: 3-oxoacyl-[acyl-carrier-protein] synthase (n-C8:0) | H+ + Hexanoyl-ACP (n-C6:0ACP) + Malonyl-[acyl-carrier protein] -> 3-Oxooctanoyl-[acyl-carrier protein] + Acyl carrier protein + CO2 | cytosol | 2.3.1.86 | WP_187429212.1 or WP_187429426.1 or WP_187430751.1 or WP_187431690.1 | -
3OAR80: 3-oxoacyl-[acyl-carrier-protein] reductase (n-C8:0) | 3-Oxooctanoyl-[acyl-carrier protein] + H+ + NADPH <-> (R)-3-Hydroxyoctanoyl-[acyl-carrier protein] + NADP+ | cytosol | 2.3.1.86 | WP_187428458.1 or WP_187429215.1 or WP_187429734.1 or WP_187432166.1 | -
3HAD80: 3-hydroxyacyl-[acyl-carrier-protein] dehydratase (n-C8:0) | (R)-3-Hydroxyoctanoyl-[acyl-carrier protein] -> H2O + Trans-Oct-2-enoyl-[acyl-carrier protein] | cytosol | 4.2.1.59 | WP_187429425.1 or WP_187430052.1 | -
EAR80x: Enoyl-[acyl-carrier-protein] reductase (NADH) (n-C8:0) | H+ + NADH + Trans-Oct-2-enoyl-[acyl-carrier protein] -> NAD+ + Octanoyl-ACP (n-C8:0ACP) | cytosol | 2.3.1.- | WP_187429931.1 | -
3OAS100: 3-oxoacyl-[acyl-carrier-protein] synthase (n-C10:0) | H+ + Malonyl-[acyl-carrier protein] + Octanoyl-ACP (n-C8:0ACP) -> 3-Oxodecanoyl-[acyl-carrier protein] + Acyl carrier protein + CO2 | cytosol | 2.3.1.86 | WP_187429212.1 or WP_187429426.1 or WP_187430751.1 or WP_187431690.1 | -
3OAR100: 3-oxoacyl-[acyl-carrier-protein] reductase (n-C10:0) | 3-Oxodecanoyl-[acyl-carrier protein] + H+ + NADPH <-> (R)-3-Hydroxydecanoyl-[acyl-carrier protein] + NADP+ | cytosol | 2.3.1.86 | WP_187428458.1 or WP_187429215.1 or WP_187429734.1 or WP_187432166.1 | -
3HAD100: 3-hydroxyacyl-[acyl-carrier-protein] dehydratase (n-C10:0) | (R)-3-Hydroxydecanoyl-[acyl-carrier protein] -> H2O + Trans-Dec-2-enoyl-[acyl-carrier protein] | cytosol | 4.2.1.59 | WP_187429425.1 or WP_187430052.1 | -
EAR100x: Enoyl-[acyl-carrier-protein] reductase (NADH) (n-C10:0) | H+ + NADH + Trans-Dec-2-enoyl-[acyl-carrier protein] -> Decanoyl-ACP (n-C10:0ACP) + NAD+ | cytosol | 2.3.1.- | WP_187429931.1 | -
3OAS120: 3-oxoacyl-[acyl-carrier-protein] synthase (n-C12:0) | Decanoyl-ACP (n-C10:0ACP) + H+ + Malonyl-[acyl-carrier protein] -> 3-Oxododecanoyl-[acyl-carrier protein] + Acyl carrier protein + CO2 | cytosol | 2.3.1.86 | WP_187429212.1 or WP_187429426.1 or WP_187430751.1 or WP_187431690.1 | -
3OAR120: 3-oxoacyl-[acyl-carrier-protein] reductase (n-C12:0) | 3-Oxododecanoyl-[acyl-carrier protein] + H+ + NADPH <-> (R)-3-Hydroxydodecanoyl-[acyl-carrier protein] + NADP+ | cytosol | 2.3.1.86 | WP_187428458.1 or WP_187429215.1 or WP_187429734.1 or WP_187432166.1 | -
3HAD120: 3-hydroxyacyl-[acyl-carrier-protein] dehydratase (n-C12:0) | (R)-3-Hydroxydodecanoyl-[acyl-carrier protein] -> H2O + Trans-Dodec-2-enoyl-[acyl-carrier protein] | cytosol | 4.2.1.59 | WP_187429425.1 or WP_187430052.1 | -
EAR120x: Enoyl-[acyl-carrier-protein] reductase (NADH) (n-C12:0) | H+ + NADH + Trans-Dodec-2-enoyl-[acyl-carrier protein] -> Dodecanoyl-ACP (n-C12:0ACP) + NAD+ | cytosol | 2.3.1.- | WP_187429931.1 | -
3OAS140: 3-oxoacyl-[acyl-carrier-protein] synthase (n-C14:0) | Dodecanoyl-ACP (n-C12:0ACP) + H+ + Malonyl-[acyl-carrier protein] -> 3-Oxotetradecanoyl-[acyl-carrier protein] + Acyl carrier protein + CO2 | cytosol | 2.3.1.86 | WP_187429212.1 or WP_187429426.1 or WP_187430751.1 or WP_187431690.1 | -
3OAR140: 3-oxoacyl-[acyl-carrier-protein] reductase (n-C14:0) | 3-Oxotetradecanoyl-[acyl-carrier protein] + H+ + NADPH <-> (R)-3-Hydroxytetradecanoyl-[acyl-carrier protein] + NADP+ | cytosol | 2.3.1.86 | WP_187428458.1 or WP_187429215.1 or WP_187429734.1 or WP_187432166.1 | -
3HAD140: 3-hydroxyacyl-[acyl-carrier-protein] dehydratase (n-C14:0) | (R)-3-Hydroxytetradecanoyl-[acyl-carrier protein] -> H2O + Trans-Tetradec-2-enoyl-[acyl-carrier protein] | cytosol | 4.2.1.59 | WP_187429425.1 or WP_187430052.1 | -
EAR140x: Enoyl-[acyl-carrier-protein] reductase (NADH) (n-C14:0) | H+ + NADH + Trans-Tetradec-2-enoyl-[acyl-carrier protein] -> Myristoyl-ACP (n-C14:0ACP) + NAD+ | cytosol | 2.3.1.- | WP_187429931.1 | -
3OAS160: 3-oxoacyl-[acyl-carrier-protein] synthase (n-C16:0) | H+ + Malonyl-[acyl-carrier protein] + Myristoyl-ACP (n-C14:0ACP) -> 3-Oxohexadecanoyl-[acyl-carrier protein] + Acyl carrier protein + CO2 | cytosol | 2.3.1.86 | WP_187429212.1 or WP_187429426.1 or WP_187430751.1 or WP_187431690.1 | -
3OAR160: 3-oxoacyl-[acyl-carrier-protein] reductase (n-C16:0) | 3-Oxohexadecanoyl-[acyl-carrier protein] + H+ + NADPH <-> R-3-hydroxypalmitoyl-[acyl-carrier protein] + NADP+ | cytosol | 2.3.1.86 | WP_187428458.1 or WP_187429215.1 or WP_187429734.1 or WP_187432166.1 | -
3HAD160: 3-hydroxyacyl-[acyl-carrier-protein] dehydratase (n-C16:0) | R-3-hydroxypalmitoyl-[acyl-carrier protein] -> H2O + Trans-Hexadec-2-enoyl-[acyl-carrier protein] | cytosol | 4.2.1.59 | WP_187429425.1 or WP_187430052.1 | -
EAR160x: Enoyl-[acyl-carrier-protein] reductase (NADH) (n-C16:0) | H+ + NADH + Trans-Hexadec-2-enoyl-[acyl-carrier protein] -> NAD+ + Palmitoyl-ACP (n-C16:0ACP) | cytosol | 1.3.1.9 | WP_187429931.1 | -
3OAS180: 3-oxoacyl-[acyl-carrier-protein] synthase (n-C18:0) | H+ + Malonyl-[acyl-carrier protein] + Palmitoyl-ACP (n-C16:0ACP) -> 3-Oxooctadecanoyl-[acyl-carrier protein] + Acyl carrier protein + CO2 | cytosol | 2.3.1.41 | WP_187429212.1 or WP_187429426.1 or WP_187430751.1 or WP_187431690.1 | -
3OAR180: 3-oxoacyl-[acyl-carrier-protein] reductase (n-C18:0) | 3-Oxooctadecanoyl-[acyl-carrier protein] + H+ + NADPH <-> (R)-3-Hydroxyoctadecanoyl-[acyl-carrier protein] + NADP+ | cytosol | 1.1.1.100 | WP_187428458.1 or WP_187429215.1 or WP_187429734.1 or WP_187432166.1 | -
3HAD180: 3-hydroxyacyl-[acyl-carrier-protein] dehydratase (n-C18:0) | (R)-3-Hydroxyoctadecanoyl-[acyl-carrier protein] -> H2O + Trans-octadec-2-enoyl-[acyl-carrier protein] | cytosol | 4.2.1.61 | WP_187429425.1 or WP_187430052.1 | -
EAR180x: Enoyl-[acyl-carrier-protein] reductase (NADH) (n-C18:0) | H+ + NADH + Trans-octadec-2-enoyl-[acyl-carrier protein] -> NAD+ + Octadecanoyl-ACP (n-C18:0ACP) | cytosol | 1.3.1.9 | WP_187429931.1 | -
EAR180y: Enoyl-[acyl-carrier-protein] reductase (NADPH) (n-C18:0) | H+ + NADPH + Trans-octadec-2-enoyl-[acyl-carrier protein] -> NADP+ + Octadecanoyl-ACP (n-C18:0ACP) | cytosol | 1.3.1.10 | WP_187429931.1 | -
AACPS1: Acyl-[acyl-carrier-protein] synthetase (n-C14:0) | Acyl carrier protein + ATP + Tetradecanoate (n-C14:0) -> AMP + Myristoyl-ACP (n-C14:0ACP) + Diphosphate | cytosol | 6.2.1.20 | WP_187429214.1 | -
AACPS2: Acyl-[acyl-carrier-protein] synthetase  (n-C14:1) | Acyl carrier protein + ATP + Tetradecenoate (n-C14:1) -> AMP + Diphosphate + Cis-tetradec-7-enoyl-[acyl-carrier protein] (n-C14:1) | cytosol | 6.2.1.20 | WP_187429214.1 | -
3OAS161: 3-oxoacyl-[acyl-carrier-protein] synthase (n-C16:1) | H+ + Malonyl-[acyl-carrier protein] + Cis-tetradec-7-enoyl-[acyl-carrier protein] (n-C14:1) -> 3-oxo-cis-palm-9-eoyl-[acyl-carrier protein] + Acyl carrier protein + CO2 | cytosol | 2.3.1.41 | WP_187429212.1 or WP_187429426.1 or WP_187430751.1 or WP_187431690.1 | -
3OAR161: 3-oxoacyl-[acyl-carrier-protein] reductase (n-C16:1) | 3-oxo-cis-palm-9-eoyl-[acyl-carrier protein] + H+ + NADPH -> (R)-3-hydroxy-cis-palm-9-eoyl-[acyl-carrier protein] + NADP+ | cytosol | 1.1.1.100 | WP_187428458.1 or WP_187429215.1 or WP_187429734.1 or WP_187432166.1 | -
3HAD161: 3-hydroxyacyl-[acyl-carrier-protein] dehydratase (n-C16:1) | (R)-3-hydroxy-cis-palm-9-eoyl-[acyl-carrier protein] -> H2O + Trans-3-cis-9-palmitoleoyl-[acyl-carrier protein] | cytosol | 4.2.1.61 | WP_187429425.1 or WP_187430052.1 | -
EAR161x: Enoyl-[acyl-carrier-protein] reductase (NADH) (n-C16:1) | H+ + NADH + Trans-3-cis-9-palmitoleoyl-[acyl-carrier protein] -> Cis-hexadec-9-enoyl-[acyl-carrier protein] (n-C16:1) + NAD+ | cytosol | 1.3.1.9 | WP_187429931.1 | -
3OAS181: 3-oxoacyl-[acyl-carrier-protein] synthase (n-C18:1) | H+ + Cis-hexadec-9-enoyl-[acyl-carrier protein] (n-C16:1) + Malonyl-[acyl-carrier protein] -> 3-oxo-cis-vacc-11-enoyl-[acyl-carrier protein] + Acyl carrier protein + CO2 | cytosol | 2.3.1.179 | WP_187429212.1 or WP_187429426.1 or WP_187430751.1 or WP_187431690.1 | -
3OAR181: 3-oxoacyl-[acyl-carrier-protein] reductase (n-C18:1) | 3-oxo-cis-vacc-11-enoyl-[acyl-carrier protein] + H+ + NADPH -> (R)-3-hydroxy-cis-vacc-11-enoyl-[acyl-carrier protein] + NADP+ | cytosol | 1.1.1.100 | WP_187428458.1 or WP_187429215.1 or WP_187429734.1 or WP_187432166.1 | -
3HAD181: 3-hydroxyacyl-[acyl-carrier-protein] dehydratase (n-C18:1) | (R)-3-hydroxy-cis-vacc-11-enoyl-[acyl-carrier protein] -> H2O + Trans-3-cis-11-vacceoyl-[acyl-carrier protein] | cytosol | 4.2.1.61 | WP_187429425.1 or WP_187430052.1 | -
EAR181x: Enoyl-[acyl-carrier-protein] reductase (NADH) (n-C18:1) | H+ + NADH + Trans-3-cis-11-vacceoyl-[acyl-carrier protein] -> NAD+ + Cis-octadec-11-enoyl-[acyl-carrier protein] (n-C18:1) | cytosol | 1.3.1.9 | WP_187429931.1 | -
EAR181y: Enoyl-[acyl-carrier-protein] reductase (NADPH) (n-C18:1) | H+ + NADPH + Trans-3-cis-11-vacceoyl-[acyl-carrier protein] -> NADP+ + Cis-octadec-11-enoyl-[acyl-carrier protein] (n-C18:1) | cytosol | 1.3.1.10 | WP_187429931.1 | -
AACPS3: Acyl-[acyl-carrier-protein] synthetase  (n-C16:0) | Acyl carrier protein + ATP + Hexadecanoate (n-C16:0) -> AMP + Palmitoyl-ACP (n-C16:0ACP) + Diphosphate | cytosol | 6.2.1.20 | WP_187429214.1 | -
AACPS4: Acyl-[acyl-carrier-protein] synthetase  (n-C16:1) | Acyl carrier protein + ATP + Hexadecenoate (n-C16:1) -> AMP + Cis-hexadec-9-enoyl-[acyl-carrier protein] (n-C16:1) + Diphosphate | cytosol | - | WP_187429214.1 | -
AACPS5: Acyl-[acyl-carrier-protein] synthetase  (n-C18:1) | Acyl carrier protein + ATP + Octadecenoate (n-C18:1) -> AMP + Cis-octadec-11-enoyl-[acyl-carrier protein] (n-C18:1) + Diphosphate | cytosol | - | WP_187429214.1 | -
AACPS6: Acyl-[acyl-carrier-protein] synthetase  (n-C18:0) | Acyl carrier protein + ATP + Octadecanoate (n-C18:0) -> AMP + Octadecanoyl-ACP (n-C18:0ACP) + Diphosphate | cytosol | 6.2.1.20 | WP_187429214.1 | -
AACPS7: Acyl-[acyl-carrier-protein] synthetase  (n-C12:0) | Acyl carrier protein + ATP + Dodecanoate (n-C12:0) -> AMP + Dodecanoyl-ACP (n-C12:0ACP) + Diphosphate | cytosol | 6.2.1. | WP_187429214.1 | -
AACPS8: Acyl-[acyl-carrier-protein] synthetase  (n-C10:0) | Acyl carrier protein + ATP + Decanoate (n-C10:0) -> AMP + Decanoyl-ACP (n-C10:0ACP) + Diphosphate | cytosol | 6.2.1.20 | WP_187429214.1 | -
AACPS9: Acyl-[acyl-carrier-protein] synthetase  (n-C8:0) | Acyl carrier protein + ATP + Octanoate (n-C8:0) -> AMP + Octanoyl-ACP (n-C8:0ACP) + Diphosphate | cytosol | 6.2.1. | WP_187429214.1 | -
EAR161y: Enoyl-[acyl-carrier-protein] reductase (NADPH) (n-C16:1) | H+ + NADPH + Trans-3-cis-9-palmitoleoyl-[acyl-carrier protein] -> Cis-hexadec-9-enoyl-[acyl-carrier protein] (n-C16:1) + NADP+ | cytosol | 1.3.1.10 | WP_187429931.1 | -
EAR160y: Enoyl-[acyl-carrier-protein] reductase (NADPH) (n-C16:0) | H+ + NADPH + Trans-Hexadec-2-enoyl-[acyl-carrier protein] -> NADP+ + Palmitoyl-ACP (n-C16:0ACP) | cytosol | 1.3.1.10 | WP_187429931.1 | -
EAR140y: Enoyl-[acyl-carrier-protein] reductase (NADPH) (n-C14:0) | H+ + NADPH + Trans-Tetradec-2-enoyl-[acyl-carrier protein] -> Myristoyl-ACP (n-C14:0ACP) + NADP+ | cytosol | 2.3.1.86 | WP_187429931.1 | -
EAR120y: Enoyl-[acyl-carrier-protein] reductase (NADPH) (n-C12:0) | H+ + NADPH + Trans-Dodec-2-enoyl-[acyl-carrier protein] -> Dodecanoyl-ACP (n-C12:0ACP) + NADP+ | cytosol | 2.3.1.86 | WP_187429931.1 | -
EAR100y: Enoyl-[acyl-carrier-protein] reductase (NADPH) (n-C10:0) | H+ + NADPH + Trans-Dec-2-enoyl-[acyl-carrier protein] -> Decanoyl-ACP (n-C10:0ACP) + NADP+ | cytosol | 2.3.1.86 | WP_187429931.1 | -
T2DECAI: Trans-2-decenoyl-ACP isomerase | Trans-Dec-2-enoyl-[acyl-carrier protein] <-> Cis-dec-3-enoyl-[acyl-carrier protein] (n-C10:1) | cytosol | - | WP_187429425.1 or WP_187430052.1 | -
3OAS121: 3-oxoacyl-[acyl-carrier-protein] synthase (n-C12:1) | Cis-dec-3-enoyl-[acyl-carrier protein] (n-C10:1) + H+ + Malonyl-[acyl-carrier protein] -> 3-oxo-cis-dodec-5-enoyl-[acyl-carrier protein] + Acyl carrier protein + CO2 | cytosol | 2.3.1.41 | WP_187429212.1 or WP_187429426.1 or WP_187430751.1 or WP_187431690.1 | -
3OAR121: 3-oxoacyl-[acyl-carrier-protein] reductase (n-C12:1) | 3-oxo-cis-dodec-5-enoyl-[acyl-carrier protein] + H+ + NADPH -> (R)-3-hydroxy-cis-dodec-5-enoyl-[acyl-carrier protein] + NADP+ | cytosol | 1.1.1.100 | WP_187428458.1 or WP_187429215.1 or WP_187429734.1 or WP_187432166.1 | -
3HAD121: 3-hydroxyacyl-[acyl-carrier-protein] dehydratase (n-C12:1) | (R)-3-hydroxy-cis-dodec-5-enoyl-[acyl-carrier protein] -> H2O + Trans-3-cis-5-dodecenoyl-[acyl-carrier protein] | cytosol | 4.2.1.61 | WP_187429425.1 or WP_187430052.1 | -
EAR121x: Enoyl-[acyl-carrier-protein] reductase (NADH) (n-C12:1) | H+ + NADH + Trans-3-cis-5-dodecenoyl-[acyl-carrier protein] -> Cis-dodec-5-enoyl-[acyl-carrier protein] (n-C12:1) + NAD+ | cytosol | 1.3.1.9 | WP_187429931.1 | -
3OAS141: 3-oxoacyl-[acyl-carrier-protein] synthase (n-C14:1) | Cis-dodec-5-enoyl-[acyl-carrier protein] (n-C12:1) + H+ + Malonyl-[acyl-carrier protein] -> 3-oxo-cis-myristol-7-eoyl-[acyl-carrier protein] + Acyl carrier protein + CO2 | cytosol | 2.3.1.41 | WP_187429212.1 or WP_187429426.1 or WP_187430751.1 or WP_187431690.1 | -
3OAR141: 3-oxoacyl-[acyl-carrier-protein] reductase (n-C14:1) | 3-oxo-cis-myristol-7-eoyl-[acyl-carrier protein] + H+ + NADPH -> (R)-3-hydroxy-cis-myristol-7-eoyl-[acyl-carrier protein] + NADP+ | cytosol | 1.1.1.100 | WP_187428458.1 or WP_187429215.1 or WP_187429734.1 or WP_187432166.1 | -
3HAD141: 3-hydroxyacyl-[acyl-carrier-protein] dehydratase (n-C14:1) | (R)-3-hydroxy-cis-myristol-7-eoyl-[acyl-carrier protein] -> H2O + Trans-3-cis-7-myristoleoyl-[acyl-carrier protein] | cytosol | 4.2.1.61 | WP_187429425.1 or WP_187430052.1 | -
EAR141x: Enoyl-[acyl-carrier-protein] reductase (NADH) (n-C14:1) | H+ + NADH + Trans-3-cis-7-myristoleoyl-[acyl-carrier protein] -> NAD+ + Cis-tetradec-7-enoyl-[acyl-carrier protein] (n-C14:1) | cytosol | 1.3.1.9 | WP_187429931.1 | -
EAR141y: Enoyl-[acyl-carrier-protein] reductase (NADPH) (n-C14:1) | H+ + NADPH + Trans-3-cis-7-myristoleoyl-[acyl-carrier protein] -> NADP+ + Cis-tetradec-7-enoyl-[acyl-carrier protein] (n-C14:1) | cytosol | 1.3.1.10 | WP_187429931.1 | -
EAR121y: Enoyl-[acyl-carrier-protein] reductase (NADPH) (n-C12:1) | H+ + NADPH + Trans-3-cis-5-dodecenoyl-[acyl-carrier protein] -> Cis-dodec-5-enoyl-[acyl-carrier protein] (n-C12:1) + NADP+ | cytosol | 1.3.1.10 | WP_187429931.1 | -
EAR80y: Enoyl-[acyl-carrier-protein] reductase (NADPH) (n-C8:0) | H+ + NADPH + Trans-Oct-2-enoyl-[acyl-carrier protein] -> NADP+ + Octanoyl-ACP (n-C8:0ACP) | cytosol | 2.3.1.86 | WP_187429931.1 | -
EAR60y: Enoyl-[acyl-carrier-protein] reductase (NADPH) (n-C6:0) | H+ + NADPH + Trans-Hex-2-enoyl-[acyl-carrier protein] -> Hexanoyl-ACP (n-C6:0ACP) + NADP+ | cytosol | 2.3.1.86 | WP_187429931.1 | -
EAR40y: Enoyl-[acyl-carrier-protein] reductase (NADPH) (n-C4:0) | But-2-enoyl-[acyl-carrier protein] + H+ + NADPH -> Butyryl-ACP (n-C4:0ACP) + NADP+ | cytosol | 2.3.1.86 | WP_187429931.1 | -
ALAALAr: D-alanine-D-alanine ligase (reversible) | 2 D-Alanine + ATP <-> ADP + D-Alanyl-D-alanine + H+ + Phosphate | cytosol | 6.3.2.4 | WP_187428739.1 | -
UGMDDS: UDP-N-acetylmuramoyl-L-alanyl-D-glutamyl-meso-2,6-diaminopimeloyl-D-alanyl-D-alanine synthetase | D-Alanyl-D-alanine + ATP + UDP-N-acetylmuramoyl-L-alanyl-D-gamma-glutamyl-meso-2,6-diaminopimelate -> ADP + H+ + Phosphate + UDP-N-acetylmuramoyl-L-alanyl-D-glutamyl-meso-2,6-diaminopimeloyl-D-alanyl-D-alanine | cytosol | 6.3.2.10 | WP_187428748.1 | -
PAPPT3: Phospho-N-acetylmuramoyl-pentapeptide-transferase (meso-2,6-diaminopimelate) | Undecaprenyl phosphate + UDP-N-acetylmuramoyl-L-alanyl-D-glutamyl-meso-2,6-diaminopimeloyl-D-alanyl-D-alanine -> Undecaprenyl-diphospho-N-acetylmuramoyl-L-alanyl-D-glutamyl-meso-2,6-diaminopimeloyl-D-alanyl-D-alanine + UMP | cytosol | 2.7.8.13 | WP_187428747.1 | -
UAGPT3: UDP-N-acetylglucosamine-N-acetylmuramyl-(pentapeptide)pyrophosphoryl-undecaprenol N-acetylglucosamine transferase | UDP-N-acetyl-D-glucosamine + Undecaprenyl-diphospho-N-acetylmuramoyl-L-alanyl-D-glutamyl-meso-2,6-diaminopimeloyl-D-alanyl-D-alanine -> H+ + Undecaprenyl-diphospho-N-acetylmuramoyl-(N-acetylglucosamine)-L-ala-D-glu-meso-2,6-diaminopimeloyl-D-ala-D-ala + UDP | cytosol | 2.4.1.227 | WP_187428743.1 | -
FACOAL100t2pp: Fatty-acid-CoA ligase (decanoate transport via vectoral Co-A coupling) | ATP [cytosol] + CoA [cytosol] + Decanoate (n-C10:0) [periplasm] + H+ [periplasm] -> AMP [cytosol] + Decanoyl-CoA (n-C10:0CoA) [cytosol] + H+ [cytosol] + Diphosphate [cytosol] | several | - | WP_187429709.1 or WP_187430610.1 or WP_187430630.1 or WP_187430724.1 or WP_187432227.1 | -
FACOAE100: Fatty-acid-CoA thioesterase (decanoate) | Decanoyl-CoA (n-C10:0CoA) + H2O -> CoA + Decanoate (n-C10:0) + H+ | cytosol | 3.1.2.2 | - | -
FACOAL120t2pp: Fatty-acid-CoA ligase (dodecanoate transport via vectoral Co-A coupling) | ATP [cytosol] + CoA [cytosol] + Dodecanoate (n-C12:0) [periplasm] + H+ [periplasm] -> AMP [cytosol] + Dodecanoyl-CoA (n-C12:0CoA) [cytosol] + H+ [cytosol] + Diphosphate [cytosol] | several | - | WP_187429709.1 or WP_187430610.1 or WP_187430630.1 or WP_187430724.1 or WP_187432227.1 | -
FACOAL140t2pp: Fatty-acid-CoA ligase (tetradecanoate transport via vectoral Co-A coupling) | ATP [cytosol] + CoA [cytosol] + H+ [periplasm] + Tetradecanoate (n-C14:0) [periplasm] -> AMP [cytosol] + H+ [cytosol] + Diphosphate [cytosol] + Tetradecanoyl-CoA (n-C14:0CoA) [cytosol] | several | - | WP_187429709.1 or WP_187430610.1 or WP_187430630.1 or WP_187430724.1 or WP_187432227.1 | -
FACOAE140: Fatty-acid-CoA thioesterase (tetradecanoate) | H2O + Tetradecanoyl-CoA (n-C14:0CoA) -> CoA + H+ + Tetradecanoate (n-C14:0) | cytosol | 3.1.2.2 | WP_187430438.1 | -
FACOAL141t2pp: Fatty-acid-CoA ligase (tetradecenoate transport via vectoral Co-A coupling) | ATP [cytosol] + CoA [cytosol] + H+ [periplasm] + Tetradecenoate (n-C14:1) [periplasm] -> AMP [cytosol] + H+ [cytosol] + Diphosphate [cytosol] + Tetradecenoyl-CoA (n-C14:1CoA) [cytosol] | several | - | WP_187429709.1 or WP_187430630.1 or WP_187430724.1 or WP_187432227.1 | -
FACOAL160t2pp: Fatty-acid-CoA ligase (hexadecanoate transport via vectoral Co-A coupling) | ATP [cytosol] + CoA [cytosol] + H+ [periplasm] + Hexadecanoate (n-C16:0) [periplasm] -> AMP [cytosol] + H+ [cytosol] + Palmitoyl-CoA (n-C16:0CoA) [cytosol] + Diphosphate [cytosol] | several | - | WP_187429709.1 or WP_187430610.1 or WP_187430630.1 or WP_187430724.1 or WP_187432227.1 | -
FACOAE160: Fatty-acid-CoA thioesterase (hexadecanoate) | H2O + Palmitoyl-CoA (n-C16:0CoA) -> CoA + H+ + Hexadecanoate (n-C16:0) | cytosol | 3.1.2.22 | WP_187430438.1 | -
FACOAL161t2pp: Fatty-acid-CoA ligase (hexadecenoate transport via vectoral Co-A coupling) | ATP [cytosol] + CoA [cytosol] + H+ [periplasm] + Hexadecenoate (n-C16:1) [periplasm] -> AMP [cytosol] + H+ [cytosol] + Hexadecenoyl-CoA (n-C16:1CoA) [cytosol] + Diphosphate [cytosol] | several | - | WP_187429709.1 or WP_187430630.1 or WP_187430724.1 or WP_187432227.1 | -
FACOAE161: Fatty-acid-CoA thioesterase (hexadecenoate) | H2O + Hexadecenoyl-CoA (n-C16:1CoA) -> CoA + H+ + Hexadecenoate (n-C16:1) | cytosol | - | WP_187430438.1 | -
FACOAL180t2pp: Fatty-acid-CoA ligase (octadecanoate transport via vectoral Co-A coupling) | ATP [cytosol] + CoA [cytosol] + H+ [periplasm] + Octadecanoate (n-C18:0) [periplasm] -> AMP [cytosol] + H+ [cytosol] + Diphosphate [cytosol] + Stearoyl-CoA (n-C18:0CoA) [cytosol] | several | - | WP_187429709.1 or WP_187430630.1 or WP_187430724.1 or WP_187432227.1 | -
FACOAL181t2pp: Fatty-acid-CoA ligase (octadecenoate transport via vectoral Co-A coupling) | ATP [cytosol] + CoA [cytosol] + H+ [periplasm] + Octadecenoate (n-C18:1) [periplasm] -> AMP [cytosol] + H+ [cytosol] + Octadecenoyl-CoA (n-C18:1CoA) [cytosol] + Diphosphate [cytosol] | several | - | WP_187429709.1 or WP_187430630.1 or WP_187430724.1 or WP_187432227.1 | -
FACOAL60t2pp: Fatty-acid-CoA ligase (hexanoate transport via vectoral Co-A coupling) | ATP [cytosol] + CoA [cytosol] + H+ [periplasm] + Hexanoate (n-C6:0) [periplasm] -> AMP [cytosol] + H+ [cytosol] + Hexanoyl-CoA (n-C6:0CoA) [cytosol] + Diphosphate [cytosol] | several | - | WP_187429709.1 or WP_187430610.1 or WP_187430630.1 or WP_187430724.1 or WP_187432227.1 | -
FACOAL80t2pp: Fatty-acid-CoA ligase (octanoate transport via vectoral Co-A coupling) | ATP [cytosol] + CoA [cytosol] + H+ [periplasm] + Octanoate (n-C8:0) [periplasm] -> AMP [cytosol] + H+ [cytosol] + Octanoyl-CoA (n-C8:0CoA) [cytosol] + Diphosphate [cytosol] | several | - | WP_187429709.1 or WP_187430610.1 or WP_187430630.1 or WP_187430724.1 or WP_187432227.1 | -
G1PACT: Glucosamine-1-phosphate N-acetyltransferase | Acetyl-CoA + D-Glucosamine 1-phosphate -> N-Acetyl-D-glucosamine 1-phosphate + CoA + H+ | cytosol | 2.3.1.157 | WP_187428697.1 or WP_187431515.1 | -
UAGDP: UDP-N-acetylglucosamine diphosphorylase | N-Acetyl-D-glucosamine 1-phosphate + H+ + UTP -> Diphosphate + UDP-N-acetyl-D-glucosamine | cytosol | 2.7.7.23 | WP_187428697.1 or WP_187431515.1 | -
UAGCVT: UDP-N-acetylglucosamine 1-carboxyvinyltransferase | Phosphoenolpyruvate + UDP-N-acetyl-D-glucosamine -> Phosphate + UDP-N-acetyl-3-O-(1-carboxyvinyl)-D-glucosamine | cytosol | 2.5.1.7 | WP_187430450.1 | -
UAPGR: UDP-N-acetylenolpyruvoylglucosamine reductase | H+ + NADPH + UDP-N-acetyl-3-O-(1-carboxyvinyl)-D-glucosamine -> NADP+ + UDP-N-acetylmuramate | cytosol | 1.3.1.98 | WP_187428740.1 | -
UAMAS: UDP-N-acetylmuramoyl-L-alanine synthetase | L-Alanine + ATP + UDP-N-acetylmuramate -> ADP + H+ + Phosphate + UDP-N-acetylmuramoyl-L-alanine | cytosol | 6.3.2.8 | WP_187428742.1 | -
UAMAGS: UDP-N-acetylmuramoyl-L-alanyl-D-glutamate synthetase | ATP + D-Glutamate + UDP-N-acetylmuramoyl-L-alanine -> ADP + H+ + Phosphate + UDP-N-acetylmuramoyl-L-alanyl-D-glutamate | cytosol | 6.3.2.9 | WP_187428746.1 | -
UAAGDS: UDP-N-acetylmuramoyl-L-alanyl-D-glutamyl-meso-2,6-diaminopimelate synthetase | Meso-2,6-Diaminoheptanedioate + ATP + UDP-N-acetylmuramoyl-L-alanyl-D-glutamate -> ADP + H+ + Phosphate + UDP-N-acetylmuramoyl-L-alanyl-D-gamma-glutamyl-meso-2,6-diaminopimelate | cytosol | 6.3.2.13 | WP_187428749.1 | -
G1PCTYT: Alpha-D-glucose cytidylyltransferase | CTP + D-Glucose 1-phosphate + H+ <-> Diphosphate + CDP-glucose | cytosol | 2.7.7.33 | - | -
CDPGLC46DH: CDP glucose 4 6 dehydratase | CDP-glucose -> H2O + CDP-4-dehydro-6-deoxy-D-glucose | cytosol | 4.2.1.45 | - | -
CDP4D6DGLCRx: CDP 4 dehydro 6 deoxyglucose reductase | H+ + NADH + CDP-4-dehydro-6-deoxy-D-glucose -> H2O + NAD+ + CDP-4-dehydro-3-6-dideoxy-D-glucose | cytosol | - | - | -
CDPABEQS: CDP abequose synthase | H+ + NADH + CDP-4-dehydro-3-6-dideoxy-D-glucose -> NAD+ + CDP-abequose | cytosol | - | - | -
G1PTT: Glucose-1-phosphate thymidylyltransferase | DTTP + D-Glucose 1-phosphate + H+ -> DTDPglucose + Diphosphate | cytosol | 2.7.7.24 | WP_187431730.1 | -
TDPGDH: DTDPglucose 4,6-dehydratase | DTDPglucose -> DTDP-4-dehydro-6-deoxy-D-glucose + H2O | cytosol | 4.2.1.46 | WP_187431728.1 | -
TDPDRE: DTDP-4-dehydrorhamnose 3,5-epimerase | DTDP-4-dehydro-6-deoxy-D-glucose -> DTDP-4-dehydro-6-deoxy-L-mannose | cytosol | 5.1.3.13 | WP_187431727.1 | -
TDPDRR: DTDP-4-dehydrorhamnose reductase | DTDP-4-dehydro-6-deoxy-L-mannose + H+ + NADPH -> DTDP-L-rhamnose + NADP+ | cytosol | 1.1.1.133 | WP_187431729.1 | -
GALUi: UTP-glucose-1-phosphate uridylyltransferase (irreversible) | D-Glucose 1-phosphate + H+ + UTP -> Diphosphate + UDPglucose | cytosol | 2.7.7.9 | WP_187428424.1 | -
UDPGD: UDPglucose 6-dehydrogenase | H2O + 2 NAD+ + UDPglucose -> 3 H+ + 2 NADH + UDP-D-glucuronate | cytosol | 1.1.1.22 | WP_187431090.1 or WP_187431393.1 | -
GF6PTA: Glutamine-fructose-6-phosphate transaminase | D-Fructose 6-phosphate + L-Glutamine -> D-Glucosamine 6-phosphate + L-Glutamate | cytosol | 2.6.1.16 | WP_187428698.1 or WP_187429744.1 | -
PGAMT: Phosphoglucosamine mutase | D-Glucosamine 1-phosphate <-> D-Glucosamine 6-phosphate | cytosol | 5.4.2.10 | WP_187431164.1 | -
GLUR: Glutamate racemase | D-Glutamate <-> L-Glutamate | cytosol | 5.1.1.3 | WP_187429908.1 | -
MAN1PT2: Mannose-1-phosphate guanylyltransferase (GDP) | GDP + H+ + D-Mannose 1-phosphate -> GDP-D-mannose + Phosphate | cytosol | 2.7.7.22 | WP_187428490.1 or WP_187431092.1 | -
GDPMNH: GDP-mannose mannosyl hydrolase | GDP-D-mannose + H2O -> GDP + H+ + D-Mannose | cytosol | - | - | -
MI1PP: Myo-inositol 1-phosphatase | H2O + 1D-myo-Inositol 1-phosphate -> Myo-Inositol + Phosphate | cytosol | 3.1.3.25 | WP_187429879.1 or WP_187430881.1 or WP_187431942.1 or WP_187432372.1 | -
OACT: O-antigen Acetyl-Transferase | Acetyl-CoA + Undecaprenyl diphosphate galactose-rhamnose-mannose-abequose -> CoA + Undecaprenyl diphosphate galactose-rhamnose-mannose-abequose-acetyl | cytosol | - | - | -
PLIPA1: Phospholipase A (phosphatidylglycerol) | H2O + 0.02 Phosphatidylglycerol (Ecoli) -> H+ + 0.36 Hexadecanoate (n-C16:0) + 0.07 Hexadecenoate (n-C16:1) + 0.5 Octadecenoate (n-C18:1) + 0.02 Tetradecanoate (n-C14:0) + 0.05 Tetradecenoate (n-C14:1) + 0.02 Acyl-glycerophosphoglycerol (E.coli) | cytosol | - | - | -
LPLIPA1: Lysophospholipase L (acyl-glycerophosphoglycerol) | H2O + 0.02 Acyl-glycerophosphoglycerol (E.coli) -> Glycerophosphoglycerol + H+ + 0.36 Hexadecanoate (n-C16:0) + 0.07 Hexadecenoate (n-C16:1) + 0.5 Octadecenoate (n-C18:1) + 0.02 Tetradecanoate (n-C14:0) + 0.05 Tetradecenoate (n-C14:1) | cytosol | - | WP_187429628.1 | -
UDCPDP: Undecaprenyl-diphosphatase | H2O + Undecaprenyl diphosphate -> H+ + Phosphate + Undecaprenyl phosphate | cytosol | - | WP_187429110.1 | -
UPLA4NT: Undecaprenyl phosphate 4-amino-4-deoxy L-arabinose synthase | Undecaprenyl phosphate + Uridine 5''-diphospho-{beta}-4-deoxy-4-amino-L-arabinose -> Undecaprenyl phosphate-4-amino-4-deoxy-L-arabinose + UDP | cytosol | - | WP_187428152.1 | -
UDCPDPex: Undecaprenyl-diphosphatase (periplasm) | H2O + Undecaprenyl diphosphate -> H+ + Phosphate + Undecaprenyl phosphate | extracellular space | - | WP_187429110.1 | -

Genes: WP_187429425.1, WP_187430052.1, WP_187428458.1, WP_187429215.1, WP_187429734.1, WP_187432166.1, WP_187429212.1, WP_187429426.1, WP_187430751.1, WP_187431690.1, WP_187429214.1, WP_187428739.1, WP_187429931.1, WP_187430438.1, WP_187429709.1, WP_187430610.1, WP_187430630.1, WP_187430724.1, WP_187432227.1, WP_187428697.1, WP_187431515.1, WP_187431730.1, WP_187428424.1, WP_187428698.1, WP_187429744.1, WP_187429908.1, WP_187429628.1, WP_187428490.1, WP_187431092.1, WP_187429879.1, WP_187430881.1, WP_187431942.1, WP_187432372.1, WP_187428747.1, WP_187431164.1, WP_187431727.1, WP_187431729.1, WP_187431728.1, WP_187428749.1, WP_187430450.1, WP_187428743.1, WP_187428746.1, WP_187428742.1, WP_187428740.1, WP_187429110.1, WP_187431090.1, WP_187431393.1, WP_187428748.1, WP_187428152.1